AGORA2 Stenotrophomonas maltophilia RR 10: CoA synthesis
Organism: Stenotrophomonas maltophilia RR 10
10 reactions and 15 genes.

reaction | equation | compartment | EC | gene rule | PMID
ACPS1: acyl-carrier protein synthase | apoprotein + CoA -> acyl carrier protein + H+ + adenosine 3,5-bismonophosphate(4-) | cytosol | 2.7.8.7 | - | -
2DHPL: 2 dehydropantoate formaldehyde lyase 3 methyl 2 oxobutanoate forming | 2-Dehydropantoate <-> 3-methyl-2-oxobutanoate + formaldehyde | cytosol | - | STMAL_RS0121870 | -
MOHMT: 3-methyl-2-oxobutanoate hydroxymethyltransferase | 3-methyl-2-oxobutanoate + H2O + 5,10-Methylenetetrahydrofolate -> 2-Dehydropantoate + 5,6,7,8-Tetrahydrofolate | cytosol | 2.1.2.11 | (STMAL_RS0116310 or WP_019338322.1) or STMAL_RS0121870 | -
DPRr: 2 dehydropantoate 2 reductase | 2-Dehydropantoate + H+ + NADPH <-> NADP+ + (R)-Pantoate | cytosol | 1.1.1.169 | (WP_010480761.1 or STMAL_RS0120630) or (WP_019336625.1 or STMAL_RS0102800) or (WP_019336625.1 or STMAL_RS0102800) | -
PANTS: pantothenate synthase | beta-alanine + ATP + (R)-Pantoate -> AMP + H+ + (R)-Pantothenate + Diphosphate | cytosol | 6.3.2.1 | WP_010484306.1 or STMAL_RS0116315 | -
PNTK: Pantothenate Kinase | ATP + (R)-Pantothenate -> D-4-Phosphopantothenate + ADP + H+ | cytosol | 2.7.1.33 | - | -
PPNCL3: Phosphopantothenate-Cysteine Ligase | D-4-Phosphopantothenate + ATP + L-cysteine -> N-((R)-4-Phosphopantothenoyl)-L-cysteine + AMP + H+ + Diphosphate | cytosol | 6.3.2.-, 6.3.2.5 | - | -
PPCDC: Phosphopantothenoylcysteine Decarboxylase | N-((R)-4-Phosphopantothenoyl)-L-cysteine + H+ -> CO2 + Pantetheine 4-phosphate | cytosol | 4.1.1.36 | - | -
PTPAT: Phosphopantetheine Adenylyltransferase (Ec 2.7.7.3) | ATP + H+ + Pantetheine 4-phosphate -> Dephospho-CoA + Diphosphate | cytosol | - | STMAL_RS0116480 or WP_010484372.1 | -
DPCOAK: Dephospho Coenzyme A Kinase | ATP + Dephospho-CoA -> ADP + CoA + H+ | cytosol | 2.7.1.24 | STMAL_RS0101370 or WP_019336435.1_A or WP_019336435.1_B or STMAL_RS0117945 | -

Genes: STMAL_RS0121870, STMAL_RS0101370, WP_019336435.1_A, WP_019336435.1_B, STMAL_RS0117945, WP_010480761.1, STMAL_RS0120630, WP_019336625.1, STMAL_RS0102800, STMAL_RS0116310, WP_019338322.1, WP_010484306.1, STMAL_RS0116315, STMAL_RS0116480, WP_010484372.1